Valine, leucine, and isoleucine metabolism in Clostridium difficile NAP07
Subsystem of AGORA 1.03 Clostridium difficile NAP07, a genome-scale metabolic model of Clostridium difficile NAP07. It holds 32 reactions and 24 genes.

reaction | equation | compartment | EC | gene rule | PMID
3HBCOAHL: 3-hydroxyisobutyryl-CoA hydrolase | (S)-3-Hydroxyisobutyryl-CoA + H2O -> 3-hydroxy-2-methylpropanoate + CoA + H+ | cytosol | 3.1.2.4 | - | -
HIBDkt: 3-hydroxyisobutyrate dehydrogenase | 3-hydroxy-2-methylpropanoate + NAD+ -> H+ + (S)-Methylmalonate semialdehyde + NADH | cytosol | 1.1.1.35 | - | -
MMTSAO: (S)-Methylmalonate semialdehyde:NAD+ oxidoreductase (CoA-propanoylating) | CoA + (S)-Methylmalonate semialdehyde + NAD+ -> CO2 + NADH + Propanoyl-CoA | cytosol | 1.2.1.27 | - | -
ACOAD20: (S)-2-methylbutanoyl-CoA:oxygen 2,3-oxidoreductase | 2 2-methylbutanoyl-CoA(4-) + O2 -> 2 2-methylcrotonoyl-CoA(4-) + 2 H2O | cytosol | 1.3.99.2 | 525258.3.peg.2031 or 525258.3.peg.3311 or 525258.3.peg.366 | -
DHAD1: dihydroxy-acid dehydratase (2,3-dihydroxy-3-methylbutanoate) | (R)-2,3-Dihydroxy-3-methylbutanoate -> 3-methyl-2-oxobutanoate + H2O | cytosol | 4.2.1.9 | 525258.3.peg.2647 | -
3MOBS: 3-methyl-2-oxobutanoate synthase | 3-Carboxy-3-hydroxy-4-methylpentanoate + CoA + H+ <-> 3-methyl-2-oxobutanoate + Acetyl-CoA + H2O | cytosol | - | 525258.3.peg.1925 | -
OIVD2: 2-oxoisovalerate dehydrogenase (acylating; 3-methyl-2-oxobutanoate) | 3-methyl-2-oxobutanoate + CoA + NAD+ -> CO2 + isobutyryl-CoA(4-) + NADH | cytosol | 1.2.1.25 | - | -
ACOADH2: acyl-CoA dehydrogenase (Isobutiryl-CoA) | 2 isobutyryl-CoA(4-) + O2 -> 2 2-Methylprop-2-enoyl-CoA + 2 H2O | cytosol | 1.3.99.2 | 525258.3.peg.2031 or 525258.3.peg.3311 or 525258.3.peg.366 | -
IPMDr: 3-isopropylmalate dehydrogenase (EC 1.1.1.85) | 3-Carboxy-2-hydroxy-4-methylpentanoate + NAD+ <-> 3-Carboxy-4-methyl-2-oxopentanoate + H+ + NADH | cytosol | - | 525258.3.peg.1922 | -
IPPMIa: 3-isopropylmalate dehydratase | 3-Carboxy-2-hydroxy-4-methylpentanoate <-> 2-Isopropylmaleate + H2O | cytosol | 4.2.1.33 | 525258.3.peg.1923 and 525258.3.peg.1924 | -
IPPMIb: 2-isopropylmalate hydratase | 2-Isopropylmaleate + H2O <-> 3-Carboxy-3-hydroxy-4-methylpentanoate | cytosol | 4.2.1.33 | 525258.3.peg.1923 and 525258.3.peg.1924 | -
KARA1: ketol-acid reductoisomerase (2,3-dihydroxy-3-methylbutanoate) | (R)-2,3-Dihydroxy-3-methylbutanoate + NADP+ <-> (S)-2-Acetolactate + H+ + NADPH | cytosol | 1.1.1.383, 1.1.1.86 | 525258.3.peg.2213 | -
ACLS_b: 2-Acetolactate pyruvate-lyase (carboxylating) | (S)-2-Acetolactate + Thiamine diphosphate <-> Hydroxy ethyl Thiamin diphosphate + pyruvate | cytosol | 2.2.1.6 | 525258.3.peg.2214 | -
ACHBPL: (S)-2-Aceto-2-hydroxybutanoate pyruvate-lyase (carboxylating) | 2-Oxobutanoate + Hydroxy ethyl Thiamin diphosphate <-> (S)-2-Aceto-2-hydroxybutanoate + Thiamine diphosphate | cytosol | - | 525258.3.peg.2214 | -
2AHBUTI: (S)-2-Aceto-2-hydroxybutanoate isomerase | (S)-2-Aceto-2-hydroxybutanoate <-> (R)-3-Hydroxy-3-methyl-2-oxopentanoate | cytosol | - | 525258.3.peg.2213 | -
23DHMPO: (R)-2,3-Dihydroxy-3-methylpentanoate:NADP+ oxidoreductase | (R)-2,3-Dihydroxy-3-methylpentanoate + NADP+ <-> (R)-3-Hydroxy-3-methyl-2-oxopentanoate + H+ + NADPH | cytosol | - | 525258.3.peg.2213 | -
KARA2: ketol-acid reductoisomerase (2-Acetolactate) | (S)-2-Aceto-2-hydroxybutanoate + H+ + NADPH <-> (R)-2,3-Dihydroxy-3-methylpentanoate + NADP+ | cytosol | 1.1.1.86 | 525258.3.peg.2213 | -
DHAD2: Dihydroxy-acid dehydratase (2,3-dihydroxy-3-methylpentanoate) | (R)-2,3-Dihydroxy-3-methylpentanoate -> 3-methyl-2-oxopentanoate + H2O | cytosol | 4.2.1.9 | 525258.3.peg.2647 | -
ACLS_a: pyruvatethiamin diphosphate acetaldehydetransferase | H+ + pyruvate + Thiamine diphosphate -> CO2 + Hydroxy ethyl Thiamin diphosphate | cytosol | - | 525258.3.peg.2214 | -
LPAMS: Lipoamide synthase | S-Acetyldihydrolipoamide + Thiamine diphosphate -> Hydroxy ethyl Thiamin diphosphate + lipoamide | cytosol | - | - | -
ALACI: (S)-2-Acetolactate isomerase | (S)-2-Acetolactate <-> 2-Oxo-3-hydroxyisovalerate | cytosol | - | 525258.3.peg.2213 | -
KARA3: ketol-acid reductoisomerase (2,3-dihydroxy-3-methylbutanoate) | (R)-2,3-Dihydroxy-3-methylbutanoate + NADP+ <-> 2-Oxo-3-hydroxyisovalerate + H+ + NADPH | cytosol | - | 525258.3.peg.2213 | -
LEUO: Leucine oxidation by gut bacteria | 2 H2O + 3 L-leucine -> CO2 + 2 Isocaproate + Isovalerate, 3-Methylbutanoate + 3 Ammonium | cytosol | - | - | -
ICCOAR2HICCOAT: Isocaproyl-CoA:(R)-2-Hydroxyisocaproate CoA-transferase | Isocaproyl-CoA + (R)-2-Hydroxyisocaproate <-> Isocaproate + (R)-2-Hydroxyisocaproyl-CoA | cytosol | - | 525258.3.peg.370 | -
HICCOAD: Hydroxyisocaproyl-CoA dehydratase | (R)-2-Hydroxyisocaproyl-CoA -> H2O + Isocaprenoyl-CoA | cytosol | - | 525258.3.peg.367 and 525258.3.peg.368 | -
ICPRENCOADH: Isocaprenoyl-CoA oxidoreductase, electron bifurcating | Oxidized ferredoxin + 2 H+ + Isocaprenoyl-CoA + 2 NADH <-> Reduced ferredoxin + Isocaproyl-CoA + 2 NAD+ | cytosol | - | 525258.3.peg.364 and 525258.3.peg.365 and 525258.3.peg.366 | -
KLEURFd: Ketoleucine ferredoxin oxidoreductase (decarboxylating) | 4-methyl-2-oxopentanoate + CoA + Oxidized ferredoxin + H+ <-> CO2 + Reduced ferredoxin + Isovaleryl-CoA | cytosol | - | 525258.3.peg.1864 and 525258.3.peg.1865 and 525258.3.peg.1866 and 525258.3.peg.1867 | -
LEUTA: Leucine Transaminase | 2-Oxoglutarate + L-leucine <-> 4-methyl-2-oxopentanoate + L-glutamate(1-) | cytosol | 2.6.1.42, 2.6.1.6, 2.6.1.67 | 525258.3.peg.1863 | -
R2HICR: (R)-2-Hydroxyisocaproate oxidoreductase | 4-methyl-2-oxopentanoate + H+ + NADH <-> NAD+ + (R)-2-Hydroxyisocaproate | cytosol | - | 525258.3.peg.372 | -
MACCOAT: 2-Methylacetyl-CoA thiolase | 2-methylacetoacetyl-CoA(4-) + CoA -> Acetyl-CoA + Propanoyl-CoA | cytosol | 2.3.1.16, 2.3.1.9 | 525258.3.peg.1155 | -
OCOAT1r: 3-oxoacid CoA-transferase (Succinyl-CoA: acetoacetate) | acetoacetate + Succinyl-CoA <-> Acetoacetyl-CoA + Succinate | cytosol | - | 525258.3.peg.1364 and 525258.3.peg.1365 | -
VALO: Valine oxidation by gut bacteria | 4 H2O + 5 L-valine -> CO2 + H+ + 6 Isobutyrate, 2-Methylpropanoate + 5 Ammonium | cytosol | - | - | -

Genes: 525258.3.peg.2213, 525258.3.peg.1925, 525258.3.peg.2214, 525258.3.peg.2031, 525258.3.peg.3311, 525258.3.peg.366, 525258.3.peg.2647, 525258.3.peg.367, 525258.3.peg.368, 525258.3.peg.370, 525258.3.peg.364, 525258.3.peg.365, 525258.3.peg.1922, 525258.3.peg.1923, 525258.3.peg.1924, 525258.3.peg.1864, 525258.3.peg.1865, 525258.3.peg.1866, 525258.3.peg.1867, 525258.3.peg.1863, 525258.3.peg.1155, 525258.3.peg.1364, 525258.3.peg.1365, 525258.3.peg.372